Path2Models BMID000000140364: Glycolysis / Gluconeogenesis
Organism: Actinobacillus succinogenes (strain ATCC 55618 / 130Z)
38 reactions and 59 genes.
The model assigns no subsystems; reactions are grouped by the KEGG pathway of their KEGG reaction, so a group may be only a fragment of its pathway. Arrows are two-way because the pipeline did not curate directions.

1. D-fructose-1,6-bisphosphate D-glyceraldehyde-3-phosphate-lyase (glycerone-phosphate-forming), EC 4.1.2.13
   D-fructofuranose 1,6-bisphosphate(4-) ⇌ D-glyceraldehyde 3-phosphate + glycerone phosphate  (intracellular)
   Genes: Asuc_0536 or MetaCyc_GHDX_133_MONOMER or MetaCyc_GHDX_558_MONOMER

2. D-glyceraldehyde-3-phosphate:NAD+ oxidoreductase (phosphorylating), EC 1.2.1.12, 1.2.1.13, 1.2.1.59
   H(+) + NADH(2-) + 3-phosphonato-D-glyceroyl phosphate(4-) ⇌ D-glyceraldehyde 3-phosphate + NAD(+) + phosphate  (intracellular)
   Genes: Asuc_1027 or MetaCyc_GHDX_1072_MONOMER

3. D-glyceraldehyde-3-phosphate aldose-ketose-isomerase, EC 5.3.1.1
   glycerone phosphate ⇌ D-glyceraldehyde 3-phosphate  (intracellular)
   Genes: Asuc_0677 or Asuc_1575 or Asuc_1601 or MetaCyc_GHDX_1645_MONOMER or MetaCyc_GHDX_705_MONOMER or MetaCyc_GHDX_1671_MONOMER

4. D-glyceraldehyde-3-phosphate:NADP+ oxidoreductase (phosphorylating), EC 1.2.1.13, 1.2.1.59
   H(+) + 3-phosphonato-D-glyceroyl phosphate(4-) + NADPH ⇌ NADP(+) + D-glyceraldehyde 3-phosphate + phosphate  (intracellular)
   Genes: Asuc_1027

5. D-glyceraldehyde-3-phosphate:ferredoxin oxidoreductase, EC 1.2.7.5, 1.2.7.6
   2 H(+) + 3-phospho-D-glycerate + 2 reduced ferredoxin ⇌ 2 oxidized ferredoxin + H2O + D-glyceraldehyde 3-phosphate  (intracellular)

6. pyruvate:ferredoxin 2-oxidoreductase (CoA-acetylating), EC 1.2.7.-, 1.2.7.1
   H(+) + CO(2) + reduced ferredoxin + acetyl-CoA(4-) ⇌ CoA + oxidized ferredoxin + pyruvate  (intracellular)
   Genes: Asuc_0207 or Asuc_0942 or Asuc_0943 or Asuc_0944

7. pyruvate:thiamin diphosphate acetaldehydetransferase (decarboxylating), EC 1.2.4.1, 2.2.1.6, 4.1.1.1
   H(+) + H(+) + pyruvate + Thiamine diphosphate ⇌ CO(2) + 2-Hydroxyethyl-ThPP  (intracellular)
   Genes: Asuc_0942 or Asuc_0413 or Asuc_0414 or Asuc_1039 or Asuc_1040 or Asuc_0943 or Asuc_0944 or MetaCyc_GHDX_984_MONOMER

8. R03270, EC 1.2.4.1
   H(+) + [Dihydrolipoyllysine-residue acetyltransferase] S-acetyldihydrolipoyllysine + Thiamine diphosphate ⇌ 2-Hydroxyethyl-ThPP + Enzyme N6-(lipoyl)lysine  (intracellular)
   Genes: Asuc_0942 or Asuc_0943 or Asuc_0944

9. enzyme N6-(dihydrolipoyl)lysine:NAD+ oxidoreductase, EC 1.8.1.4
   H(+) + NADH(2-) + Enzyme N6-(lipoyl)lysine ⇌ dihydrolipoylprotein + NAD(+)  (intracellular)
   Genes: Asuc_0944 or Asuc_1566 or Asuc_1567 or Asuc_0942 or Asuc_0943

10. acetyl-CoA:enzyme N6-(dihydrolipoyl)lysine S-acetyltransferase, EC 2.3.1.12
   dihydrolipoylprotein + acetyl-CoA(4-) ⇌ CoA + [Dihydrolipoyllysine-residue acetyltransferase] S-acetyldihydrolipoyllysine  (intracellular)
   Genes: Asuc_0943 or Asuc_0942 or Asuc_0944

11. ethanol:NAD+ oxidoreductase, EC 1.1.1.1, 1.1.1.6, 1.1.1.71, 1.1.1.78
   H(+) + NADH(2-) + acetaldehyde ⇌ ethanol + NAD(+)  (intracellular)
   Genes: Asuc_0067 or Asuc_0403 or Asuc_0591 or MetaCyc_GHDX_171_MONOMER or MetaCyc_GHDX_387_MONOMER or MetaCyc_GHDX_619_MONOMER or MetaCyc_GHDX_1610_MONOMER or MetaCyc_GHDX_2181_MONOMER

12. Ethanol:NADP+ oxidoreductase, EC 1.1.1.1, 1.1.1.184, 1.1.1.191, 1.1.1.2, 1.1.1.21, 1.1.1.215, 1.1.1.263, 1.1.1.265, 1.1.1.283, 1.1.1.71, 1.1.1.72, 1.1.1.79, 1.1.1.91
   H(+) + NADPH + acetaldehyde ⇌ ethanol + NADP(+)  (intracellular)
   Genes: Asuc_0067 or Asuc_0403 or Asuc_0591

13. ethanol:cytochrome c oxidoreductase, EC 1.1.2.8
   2 H(+) + 2 ferrocytochrome c + acetaldehyde ⇌ 2 ferricytochrome c + ethanol  (intracellular)
   Genes: Asuc_0067 or Asuc_0403 or Asuc_0591

14. ethanol:cytochrome c oxidoreductase, EC 1.1.2.7
   2 H(+) + 2 a reduced cytochrome cL + acetaldehyde ⇌ ethanol + 2 Cytochrome cL  (intracellular)
   Genes: Asuc_0067 or Asuc_0403 or Asuc_0591

15. (S)-Lactate:NAD+ oxidoreductase, EC 1.1.1.27
   H(+) + NADH(2-) + pyruvate ⇌ (S)-lactate + NAD(+)  (intracellular)
   Genes: MetaCyc_GHDX_1682_MONOMER

16. Acetaldehyde:NAD+ oxidoreductase, EC 1.17.1.4, 1.2.1.18, 1.2.1.19, 1.2.1.21, 1.2.1.22, 1.2.1.24, 1.2.1.28, 1.2.1.3, 1.2.1.31, 1.2.1.32, 1.2.1.36, 1.2.1.39, 1.2.1.41, 1.2.1.46, 1.2.1.47, 1.2.1.48, 1.2.1.5, 1.2.1.69, 1.2.1.8, 1.5.1.12
   H2O + acetaldehyde + NAD(+) ⇌ 2 H(+) + NADH(2-) + acetate  (intracellular)
   Genes: MetaCyc_GHDX_1118_MONOMER

17. Acetate:CoA ligase (AMP-forming), EC 6.2.1.1
   diphosphate(3-) + AMP + acetyl-CoA(4-) ⇌ CoA + acetate + ATP  (intracellular)
   Genes: MetaCyc_GHDX_1174_MONOMER

18. ATP:oxaloacetate carboxy-lyase (transphosphorylating;phosphoenolpyruvate-forming), EC 4.1.1.49
   CO(2) + ADP + phosphoenolpyruvate ⇌ ATP + oxaloacetate  (intracellular)
   Genes: Asuc_0221 or MetaCyc_GHDX_233_MONOMER

19. GTP:oxaloacetate carboxy-lyase (adding GTP;phosphoenolpyruvate-forming), EC 4.1.1.32
   H(+) + oxaloacetate + GTP ⇌ CO(2) + GDP(2-) + phosphoenolpyruvate  (intracellular)
   Genes: Asuc_0221

20. ITP:oxaloacetate carboxy-lyase (adding ITP; phosphoenolpyruvate-forming), EC 4.1.1.32, 4.1.1.49
   H(+) + CO(2) + phosphoenolpyruvate + IDP ⇌ ITP(3-) + oxaloacetate  (intracellular)
   Genes: Asuc_0221

21. ATP:pyruvate 2-O-phosphotransferase, EC 2.7.1.40
   pyruvate + ATP ⇌ H(+) + ADP + phosphoenolpyruvate  (intracellular)
   Genes: Asuc_1171 or Asuc_0834 or MetaCyc_GHDX_1236_MONOMER

22. 2-phospho-D-glycerate hydro-lyase (phosphoenolpyruvate-forming), EC 4.2.1.11
   H2O + phosphoenolpyruvate ⇌ 2-phospho-D-glycerate  (intracellular)
   Genes: Asuc_2051 or MetaCyc_GHDX_2132_MONOMER

23. 2-Phospho-D-glycerate 2,3-phosphomutase, EC 5.4.2.1, 5.4.2.4
   3-phospho-D-glycerate ⇌ 2-phospho-D-glycerate  (intracellular)
   Genes: Asuc_0572 or Asuc_1383 or MetaCyc_GHDX_1451_MONOMER or MetaCyc_GHDX_600_MONOMER

24. ATP:D-fructose-6-phosphate 1-phosphotransferase, EC 2.7.1.11
   H(+) + D-fructofuranose 1,6-bisphosphate(4-) + ADP ⇌ ATP + beta-D-fructofuranose 6-phosphate(2-)  (intracellular)
   Genes: Asuc_0687 or Asuc_0394 or Asuc_1073 or MetaCyc_GHDX_718_MONOMER

25. D-Fructose-1,6-bisphosphate 1-phosphohydrolase, EC 3.1.3.11
   H2O + D-fructofuranose 1,6-bisphosphate(4-) ⇌ beta-D-fructofuranose 6-phosphate(2-) + phosphate  (intracellular)
   Genes: Asuc_0394 or Asuc_1073 or Asuc_0687 or MetaCyc_GHDX_412_MONOMER or MetaCyc_GHDX_1126_MONOMER

26. alpha-D-Glucose 6-phosphate ketol-isomerase, EC 5.3.1.9
   beta-D-fructofuranose 6-phosphate(2-) ⇌ alpha-D-glucose 6-phosphate(2-)  (intracellular)
   Genes: Asuc_1425 or MetaCyc_GHDX_1494_MONOMER

27. Protein-N(pai)-phosphohistidine:sugar N(pai)-phosphotransferase, EC 2.7.1.69
   2 H(+) + alpha-D-glucose 6-phosphate(2-) + Protein histidine ⇌ D-glucopyranose + Protein N(pi)-phospho-L-histidine  (intracellular)
   Genes: Asuc_0996

28. Protein-N(pai)-phosphohistidine:sugar N(pai)-phosphotransferase, EC 2.7.1.69
   2 H(+) + arbutin 6-phosphate + Protein histidine ⇌ hydroquinone O-beta-D-glucopyranoside + Protein N(pi)-phospho-L-histidine  (intracellular)
   Genes: Asuc_0996

29. Protein-N(pai)-phosphohistidine:sugar N(pai)-phosphotransferase, EC 2.7.1.69
   2 H(+) + salicin-6-phosphate + Protein histidine ⇌ salicin + Protein N(pi)-phospho-L-histidine  (intracellular)
   Genes: Asuc_0996

30. alpha-D-Glucose 6-phosphate ketol-isomerase, EC 5.1.3.15, 5.3.1.9
   alpha-D-glucose 6-phosphate(2-) ⇌ beta-D-glucose 6-phosphate(2-)  (intracellular)
   Genes: Asuc_1425 or Asuc_1106

31. D-glucose-6-phosphate aldose-ketose-isomerase, EC 5.3.1.9
   beta-D-fructofuranose 6-phosphate(2-) ⇌ beta-D-glucose 6-phosphate(2-)  (intracellular)
   Genes: Asuc_1425 or MetaCyc_GHDX_1494_MONOMER

32. Arbutin 6-phosphate glucohydrolase, EC 3.2.1.86
   H2O + arbutin 6-phosphate ⇌ hydroquinone + beta-D-glucose 6-phosphate(2-)  (intracellular)
   Genes: Asuc_0973

33. Salicin 6-phosphate glucohydrolase, EC 3.2.1.86
   H2O + salicin-6-phosphate ⇌ salicyl alcohol + beta-D-glucose 6-phosphate(2-)  (intracellular)
   Genes: Asuc_0973

34. ATP:beta-D-glucose 6-phosphotransferase, EC 2.7.1.1, 2.7.1.2
   H(+) + beta-D-glucose 6-phosphate(2-) + ADP ⇌ beta-D-glucose + ATP  (intracellular)
   Genes: MetaCyc_GHDX_1574_MONOMER

35. D-glucose 1-epimerase, EC 5.1.3.3
   beta-D-glucose ⇌ alpha-D-glucose  (intracellular)
   Genes: Asuc_1901

36. alpha-D-Glucose 1-phosphate 1,6-phosphomutase, EC 5.4.2.10, 5.4.2.2, 5.4.2.5, 5.4.2.6, 5.4.2.8
   alpha-D-glucose 6-phosphate(2-) ⇌ alpha-D-glucose 1-phosphate(2-)  (intracellular)

37. ADP:D-fructose-6-phosphate 1-phosphotransferase, EC 2.7.1.146
   H(+) + AMP + D-fructofuranose 1,6-bisphosphate(4-) ⇌ ADP + beta-D-fructofuranose 6-phosphate(2-)  (intracellular)
   Genes: Asuc_0394 or Asuc_0687 or Asuc_1073

38. ATP:3-phospho-D-glycerate 1-phosphotransferase, EC 2.7.2.3
   3-phosphonato-D-glyceroyl phosphate(4-) + ADP ⇌ 3-phospho-D-glycerate + ATP  (intracellular)
   Genes: Asuc_0535 or MetaCyc_GHDX_557_MONOMER

Genes: Asuc_0536, MetaCyc_GHDX_133_MONOMER, MetaCyc_GHDX_558_MONOMER, Asuc_0067, Asuc_0403, Asuc_0591, MetaCyc_GHDX_171_MONOMER, MetaCyc_GHDX_387_MONOMER, MetaCyc_GHDX_619_MONOMER, MetaCyc_GHDX_1610_MONOMER, MetaCyc_GHDX_2181_MONOMER, Asuc_0942, Asuc_0413, Asuc_0414, Asuc_1039, Asuc_1040, Asuc_0943, Asuc_0944, MetaCyc_GHDX_984_MONOMER, Asuc_1171, Asuc_0834, MetaCyc_GHDX_1236_MONOMER, Asuc_2051, MetaCyc_GHDX_2132_MONOMER, Asuc_0572, Asuc_1383, MetaCyc_GHDX_1451_MONOMER, MetaCyc_GHDX_600_MONOMER, Asuc_1027, MetaCyc_GHDX_1072_MONOMER, Asuc_0677, Asuc_1575, Asuc_1601, MetaCyc_GHDX_1645_MONOMER, MetaCyc_GHDX_705_MONOMER, MetaCyc_GHDX_1671_MONOMER, Asuc_0687, Asuc_0394, Asuc_1073, MetaCyc_GHDX_718_MONOMER, MetaCyc_GHDX_412_MONOMER, MetaCyc_GHDX_1126_MONOMER, Asuc_0996, Asuc_1425, MetaCyc_GHDX_1494_MONOMER, Asuc_1106, Asuc_1901, Asuc_1566, Asuc_1567, Asuc_0535, MetaCyc_GHDX_557_MONOMER, Asuc_0973, Asuc_0221, MetaCyc_GHDX_233_MONOMER, Asuc_0207, MetaCyc_GHDX_1574_MONOMER, MetaCyc_GHDX_1682_MONOMER, MetaCyc_GHDX_1118_MONOMER, MetaCyc_GHDX_1174_MONOMER